AGORA 1.03 Lactobacillus brevis ATCC 367: Peptide metabolism
Organism: Lactobacillus brevis ATCC 367
18 reactions and 3 genes.

- L-alanyl-L-aspartate + H2O <=> L-alanine + L-aspartate(1-) in the cytosol. Hydrolysis of L-alanyl-L-aspartate, encoded by 387344.13.peg.1814 or 387344.13.peg.1901 or 387344.13.peg.955.
- L-alanyl-L-glutamine + H2O <=> L-alanine + L-glutamine in the cytosol. Hydrolysis of L-alanyl-L-glutamine, encoded by 387344.13.peg.1814 or 387344.13.peg.1901 or 387344.13.peg.955.
- L-alanyl-L-glutamate + H2O <=> L-alanine + L-glutamate(1-) in the cytosol. Hydrolysis of L-alanyl-L-glutamate, encoded by 387344.13.peg.1814 or 387344.13.peg.1901 or 387344.13.peg.955.
- L-alanylglycine + H2O <=> L-alanine + Glycine in the cytosol. Hydrolysis of L-alanylglycine, encoded by 387344.13.peg.1814 or 387344.13.peg.1901 or 387344.13.peg.955.
- L-alanyl-L-histidine + H2O <=> L-alanine + L-histidine in the cytosol. Hydrolysis of L-alanyl-L-histidine, encoded by 387344.13.peg.1814 or 387344.13.peg.1901 or 387344.13.peg.955.
- L-alanyl-L-leucine + H2O <=> L-alanine + L-leucine in the cytosol. Hydrolysis of L-alanyl-L-leucine, encoded by 387344.13.peg.1814 or 387344.13.peg.1901 or 387344.13.peg.955.
- L-alanyl-L-threonine + H2O <=> L-alanine + L-threonine in the cytosol. Hydrolysis of L-alanyl-L-threonine, encoded by 387344.13.peg.1814 or 387344.13.peg.1901 or 387344.13.peg.955.
- H2O + L-methionyl-L-alanine <=> L-alanine + L-methionine in the cytosol. Hydrolysis of L-methionyl-L-alanine, encoded by 387344.13.peg.1814 or 387344.13.peg.1901 or 387344.13.peg.955.
- Glycyl-L-methionine + H2O <=> Glycine + L-methionine in the cytosol. Hydrolysis of Glycyl-L-methionine, encoded by 387344.13.peg.1814 or 387344.13.peg.1901 or 387344.13.peg.955.
- Glycyl-L-asparagine + H2O <=> L-asparagine + Glycine in the cytosol. Hydrolysis of Glycyl-L-asparagine, encoded by 387344.13.peg.1814 or 387344.13.peg.1901 or 387344.13.peg.955.
- Glycyl-L-aspartate + H2O <=> L-aspartate(1-) + Glycine in the cytosol. Hydrolysis of Glycyl-L-aspartate, encoded by 387344.13.peg.1814 or 387344.13.peg.1901 or 387344.13.peg.955.
- Glycyl-L-glutamine + H2O <=> L-glutamine + Glycine in the cytosol. Hydrolysis of Glycyl-L-glutamine, encoded by 387344.13.peg.1814 or 387344.13.peg.1901 or 387344.13.peg.955.
- Glycyl-L-glutamate + H2O <=> L-glutamate(1-) + Glycine in the cytosol. Hydrolysis of Glycyl-L-glutamate, encoded by 387344.13.peg.1814 or 387344.13.peg.1901 or 387344.13.peg.955.
- Glycylleucine + H2O <=> Glycine + L-leucine in the cytosol. Hydrolysis of Glycylleucine (EC 3.4.11.2), encoded by 387344.13.peg.1814 or 387344.13.peg.1901 or 387344.13.peg.955.
- Glycylphenylalanine + H2O <=> Glycine + L-phenylalanine in the cytosol. Hydrolysis of Glycylphenylalanine (EC 3.4.11.2, 3.4.13), encoded by 387344.13.peg.1814 or 387344.13.peg.1901 or 387344.13.peg.955.
- Glycylproline + H2O <=> Glycine + L-proline in the cytosol. Hydrolysis of Prolylglycine (EC 3.4.13.18), encoded by 387344.13.peg.1814 or 387344.13.peg.1901 or 387344.13.peg.955.
- Glycyl-L-tyrosine + H2O <=> Glycine + L-tyrosine in the cytosol. Hydrolysis of Glycyl-L-tyrosine, encoded by 387344.13.peg.1814 or 387344.13.peg.1901 or 387344.13.peg.955.
- Gly-Cys + H2O => L-cysteine + Glycine in the cytosol. Gly-Cys aminopeptidase, encoded by 387344.13.peg.1814 or 387344.13.peg.1901 or 387344.13.peg.955.